EMBL GEMs Anaerobacillus macyae DSM 16346: Coenzymes and prosthetic groups
Organism: Anaerobacillus macyae DSM 16346
3 reactions and 3 genes.
The model file names no subsystems; reactions are grouped by the subsystem or pathway that their identifiers have in BiGG, VMH, KEGG or MetaCyc, so a group may be only a fragment of its pathway.

1. Uroporphyrinogen methyltransferase, EC 2.1.1.107
   2 S-Adenosyl-L-methionine + Uroporphyrinogen III → 2 S-Adenosyl-L-homocysteine + 2 H+ + Dihydrosirohydrochlorin  (cytosol)
   Genes: cobA [WP_048310737_1]

2. Sirohydrochlorin dehydrogenase  NAD, EC 1.3.1.76
   NAD+ + Dihydrosirohydrochlorin → H+ + NADH + Sirohydrochlorin  (cytosol)
   Genes: PQ475_RS14355 [WP_048308878_1]

3. Sirohydrochlorin ferrochetalase, EC 4.99.1.4
   Fe2+ + Sirohydrochlorin → 2 H+ + Siroheme  (cytosol)
   Genes: PQ475_RS14360 [WP_048308877_1]

Genes: PQ475_RS14355, PQ475_RS14360, cobA